Model Exported from COBRA Toolbox (emilpaulitz/PCM): MetaCyc:S-adenosyl-L-methionine salvage II
Organism: an organism or community that the file does not name
3 reactions and 1 gene.

reaction | equation | compartment | EC | gene rule | PMID
S-adenosyl-L-homocysteine hydrolase | H2O, water + Adenosylhomocysteine + 0.446751 prot_standard -> Adenosine + Homocysteine | chloroplast | 3.13.2.1 | - | -
5-Methyltetrahydropteroyltri-L-glutamate:L-homocysteine S-methyltransferase | 5-Methyltetrahydropteroyltri-L-glutamate + Homocysteine + 35.1426 prot_G01524 -> L-Methionine + Tetrahydropteroyltri-L-glutamate | chloroplast | 2.1.1.14 | ATTaz_0_5G28540 | -
ATP:L-methionine S-adenosyltransferase | H2O, water + Adenosine 5-triphosphate + L-Methionine + 0.446751 prot_standard -> Orthophosphate + Diphosphate, Pyrophosphate + S-Adenosylmethionine | chloroplast | 2.5.1.6 | - | -